A KEGG organism pathway
Organism: Oxynema aestuarii (Prokaryotes > Bacteria > Cyanobacteriota > Oxynema)
Derived from the reference map by orthology, which does not show that the pathway is active here.

## Reaction sequence 1
(1) Acetyl-[acyl-carrier protein] + Malonyl-[acyl-carrier protein] => Acetoacetyl-[acp]. Acetyl-[acyl-carrier protein] + Malonyl-[acyl-carrier protein] <=> Acetoacetyl-[acp] + CO2 + Acyl-carrier protein (R04355, EC 2.3.1.179). Catalysed by 3-oxoacyl-[acyl-carrier-protein] synthase II: fabF (HCG48_00320), HCG48_17165.
(2) Acetoacetyl-[acp] => (3R)-3-Hydroxybutanoyl-[acyl-carrier protein]. (3R)-3-Hydroxybutanoyl-[acyl-carrier protein] + NADP+ <=> Acetoacetyl-[acp] + NADPH + H+ (R04533, EC 1.1.1.100). Catalysed by 3-oxoacyl-[acyl-carrier protein] reductase: fabG (HCG48_23065).
(3) (3R)-3-Hydroxybutanoyl-[acyl-carrier protein] => But-2-enoyl-[acyl-carrier protein]. (3R)-3-Hydroxybutanoyl-[acyl-carrier protein] <=> But-2-enoyl-[acyl-carrier protein] + H2O (R04428, EC 4.2.1.59). Catalysed by 3-hydroxyacyl-[acyl-carrier-protein] dehydratase: fabZ (HCG48_23800).
(4) But-2-enoyl-[acyl-carrier protein] => Butyryl-[acp]. Butyryl-[acp] + NAD+ <=> But-2-enoyl-[acyl-carrier protein] + NADH + H+ (R04429, EC 1.3.1.9). Catalysed by enoyl-[acyl-carrier protein] reductase I: fabI (HCG48_19815). Alternatively: Butyryl-[acp] + NADP+ <=> But-2-enoyl-[acyl-carrier protein] + NADPH + H+ (R04430, EC 1.3.1.10). Catalysed by enoyl-[acyl-carrier protein] reductase I: fabI.
(5) Butyryl-[acp] + Malonyl-[acyl-carrier protein] => 3-Oxohexanoyl-[acp]. Butyryl-[acp] + Malonyl-[acyl-carrier protein] <=> 3-Oxohexanoyl-[acp] + CO2 + Acyl-carrier protein (R04952, EC 2.3.1.179). Catalysed by 3-oxoacyl-[acyl-carrier-protein] synthase II: fabF, HCG48_17165.
(6) 3-Oxohexanoyl-[acp] => (3R)-3-Hydroxyhexanoyl-[acyl-carrier protein]. (3R)-3-Hydroxyhexanoyl-[acyl-carrier protein] + NADP+ <=> 3-Oxohexanoyl-[acp] + NADPH + H+ (R04953, EC 1.1.1.100). Catalysed by 3-oxoacyl-[acyl-carrier protein] reductase: fabG.
(7) (3R)-3-Hydroxyhexanoyl-[acyl-carrier protein] => trans-Hex-2-enoyl-[acp]. (3R)-3-Hydroxyhexanoyl-[acyl-carrier protein] <=> trans-Hex-2-enoyl-[acp] + H2O (R04954, EC 4.2.1.59). Catalysed by 3-hydroxyacyl-[acyl-carrier-protein] dehydratase: fabZ.
(8) trans-Hex-2-enoyl-[acp] => Hexanoyl-[acp]. Hexanoyl-[acp] + NAD+ <=> trans-Hex-2-enoyl-[acp] + NADH + H+ (R04955, EC 1.3.1.9). Catalysed by enoyl-[acyl-carrier protein] reductase I: fabI. Alternatively: Hexanoyl-[acp] + NADP+ <=> trans-Hex-2-enoyl-[acp] + NADPH + H+ (R04956, EC 1.3.1.10). Catalysed by enoyl-[acyl-carrier protein] reductase I: fabI.
(9) Hexanoyl-[acp] + Malonyl-[acyl-carrier protein] => 3-Oxooctanoyl-[acp]. Hexanoyl-[acp] + Malonyl-[acyl-carrier protein] <=> 3-Oxooctanoyl-[acp] + CO2 + Acyl-carrier protein (R04957, EC 2.3.1.179). Catalysed by 3-oxoacyl-[acyl-carrier-protein] synthase II: fabF, HCG48_17165.
(10) 3-Oxooctanoyl-[acp] => (3R)-3-Hydroxyoctanoyl-[acyl-carrier protein]. (3R)-3-Hydroxyoctanoyl-[acyl-carrier protein] + NADP+ <=> 3-Oxooctanoyl-[acp] + NADPH + H+ (R04536, EC 1.1.1.100). Catalysed by 3-oxoacyl-[acyl-carrier protein] reductase: fabG.
(11) (3R)-3-Hydroxyoctanoyl-[acyl-carrier protein] => trans-Oct-2-enoyl-[acp]. (3R)-3-Hydroxyoctanoyl-[acyl-carrier protein] <=> trans-Oct-2-enoyl-[acp] + H2O (R04537, EC 4.2.1.59). Catalysed by 3-hydroxyacyl-[acyl-carrier-protein] dehydratase: fabZ.
(12) trans-Oct-2-enoyl-[acp] => Octanoyl-[acp]. Octanoyl-[acp] + NAD+ <=> trans-Oct-2-enoyl-[acp] + NADH + H+ (R04958, EC 1.3.1.9). Catalysed by enoyl-[acyl-carrier protein] reductase I: fabI. Alternatively: Octanoyl-[acp] + NADP+ <=> trans-Oct-2-enoyl-[acp] + NADPH + H+ (R04959, EC 1.3.1.10). Catalysed by enoyl-[acyl-carrier protein] reductase I: fabI.
(13) Octanoyl-[acp] + Malonyl-[acyl-carrier protein] => 3-Oxodecanoyl-[acp]. Octanoyl-[acp] + Malonyl-[acyl-carrier protein] <=> 3-Oxodecanoyl-[acp] + CO2 + Acyl-carrier protein (R04960, EC 2.3.1.179). Catalysed by 3-oxoacyl-[acyl-carrier-protein] synthase II: fabF, HCG48_17165.
(14) 3-Oxodecanoyl-[acp] => (3R)-3-Hydroxydecanoyl-[acyl-carrier protein]. (3R)-3-Hydroxydecanoyl-[acyl-carrier protein] + NADP+ <=> 3-Oxodecanoyl-[acp] + NADPH (R04534, EC 1.1.1.100). Catalysed by 3-oxoacyl-[acyl-carrier protein] reductase: fabG.
(15) (3R)-3-Hydroxydecanoyl-[acyl-carrier protein] => trans-Dec-2-enoyl-[acp]. (3R)-3-Hydroxydecanoyl-[acyl-carrier protein] <=> trans-Dec-2-enoyl-[acp] + H2O (R04535, EC 4.2.1.59). Catalysed by 3-hydroxyacyl-[acyl-carrier-protein] dehydratase: fabZ.
(16) trans-Dec-2-enoyl-[acp] => Decanoyl-[acp]. Decanoyl-[acp] + NAD+ <=> trans-Dec-2-enoyl-[acp] + NADH + H+ (R04961, EC 1.3.1.9). Catalysed by enoyl-[acyl-carrier protein] reductase I: fabI. Alternatively: Decanoyl-[acp] + NADP+ <=> trans-Dec-2-enoyl-[acp] + NADPH + H+ (R04962, EC 1.3.1.10). Catalysed by enoyl-[acyl-carrier protein] reductase I: fabI.
(17) Decanoyl-[acp] + Malonyl-[acyl-carrier protein] => 3-Oxododecanoyl-[acp]. Decanoyl-[acp] + Malonyl-[acyl-carrier protein] <=> 3-Oxododecanoyl-[acp] + CO2 + Acyl-carrier protein (R04963, EC 2.3.1.179). Catalysed by 3-oxoacyl-[acyl-carrier-protein] synthase II: fabF, HCG48_17165.
(18) 3-Oxododecanoyl-[acp] => (3R)-3-Hydroxydodecanoyl-[acyl-carrier protein]. (3R)-3-Hydroxydodecanoyl-[acyl-carrier protein] + NADP+ <=> 3-Oxododecanoyl-[acp] + NADPH + H+ (R04964, EC 1.1.1.100). Catalysed by 3-oxoacyl-[acyl-carrier protein] reductase: fabG.
(19) (3R)-3-Hydroxydodecanoyl-[acyl-carrier protein] => trans-Dodec-2-enoyl-[acp]. (3R)-3-Hydroxydodecanoyl-[acyl-carrier protein] <=> trans-Dodec-2-enoyl-[acp] + H2O (R04965, EC 4.2.1.59). Catalysed by 3-hydroxyacyl-[acyl-carrier-protein] dehydratase: fabZ.
(20) trans-Dodec-2-enoyl-[acp] => Dodecanoyl-[acyl-carrier protein]. Dodecanoyl-[acyl-carrier protein] + NAD+ <=> trans-Dodec-2-enoyl-[acp] + NADH + H+ (R04724, EC 1.3.1.9). Catalysed by enoyl-[acyl-carrier protein] reductase I: fabI. Alternatively: Dodecanoyl-[acyl-carrier protein] + NADP+ <=> trans-Dodec-2-enoyl-[acp] + NADPH + H+ (R04725, EC 1.3.1.10). Catalysed by enoyl-[acyl-carrier protein] reductase I: fabI.
(21) Dodecanoyl-[acyl-carrier protein] + Malonyl-[acyl-carrier protein] => 3-Oxotetradecanoyl-[acp]. Dodecanoyl-[acyl-carrier protein] + Malonyl-[acyl-carrier protein] <=> 3-Oxotetradecanoyl-[acp] + CO2 + Acyl-carrier protein (R04726, EC 2.3.1.179). Catalysed by 3-oxoacyl-[acyl-carrier-protein] synthase II: fabF, HCG48_17165.
(22) 3-Oxotetradecanoyl-[acp] => (3R)-3-Hydroxytetradecanoyl-[acyl-carrier protein]. (3R)-3-Hydroxytetradecanoyl-[acyl-carrier protein] + NADP+ <=> 3-Oxotetradecanoyl-[acp] + NADPH + H+ (R04566, EC 1.1.1.100). Catalysed by 3-oxoacyl-[acyl-carrier protein] reductase: fabG.
(23) (3R)-3-Hydroxytetradecanoyl-[acyl-carrier protein] => trans-Tetradec-2-enoyl-[acp]. (3R)-3-Hydroxytetradecanoyl-[acyl-carrier protein] <=> trans-Tetradec-2-enoyl-[acp] + H2O (R04568, EC 4.2.1.59). Catalysed by 3-hydroxyacyl-[acyl-carrier-protein] dehydratase: fabZ.
(24) trans-Tetradec-2-enoyl-[acp] => Tetradecanoyl-[acp]. Tetradecanoyl-[acp] + NAD+ <=> trans-Tetradec-2-enoyl-[acp] + NADH + H+ (R04966, EC 1.3.1.9). Catalysed by enoyl-[acyl-carrier protein] reductase I: fabI. Alternatively: Tetradecanoyl-[acp] + NADP+ <=> trans-Tetradec-2-enoyl-[acp] + NADPH + H+ (R04967, EC 1.3.1.10). Catalysed by enoyl-[acyl-carrier protein] reductase I: fabI.
(25) Tetradecanoyl-[acp] + Malonyl-[acyl-carrier protein] => 3-Oxohexadecanoyl-[acp]. Tetradecanoyl-[acp] + Malonyl-[acyl-carrier protein] <=> 3-Oxohexadecanoyl-[acp] + CO2 + Acyl-carrier protein (R04968, EC 2.3.1.179). Catalysed by 3-oxoacyl-[acyl-carrier-protein] synthase II: fabF, HCG48_17165.
(26) 3-Oxohexadecanoyl-[acp] => (3R)-3-Hydroxypalmitoyl-[acyl-carrier protein]. (3R)-3-Hydroxypalmitoyl-[acyl-carrier protein] + NADP+ <=> 3-Oxohexadecanoyl-[acp] + NADPH + H+ (R04543, EC 1.1.1.100). Catalysed by 3-oxoacyl-[acyl-carrier protein] reductase: fabG.
(27) (3R)-3-Hydroxypalmitoyl-[acyl-carrier protein] => trans-Hexadec-2-enoyl-[acp]. (3R)-3-Hydroxypalmitoyl-[acyl-carrier protein] <=> trans-Hexadec-2-enoyl-[acp] + H2O (R04544, EC 4.2.1.59). Catalysed by 3-hydroxyacyl-[acyl-carrier-protein] dehydratase: fabZ.
(28) trans-Hexadec-2-enoyl-[acp] => Hexadecanoyl-[acp]. Hexadecanoyl-[acp] + NAD+ <=> trans-Hexadec-2-enoyl-[acp] + NADH + H+ (R04969, EC 1.3.1.9). Catalysed by enoyl-[acyl-carrier protein] reductase I: fabI. Alternatively: Hexadecanoyl-[acp] + NADP+ <=> trans-Hexadec-2-enoyl-[acp] + NADPH + H+ (R04970, EC 1.3.1.10). Catalysed by enoyl-[acyl-carrier protein] reductase I: fabI.

## Reaction sequence 2 (genes listed for only part of it)
(1) Acetyl-CoA => Malonyl-CoA. ATP + Acetyl-CoA + HCO3- <=> ADP + Orthophosphate + Malonyl-CoA (R00742, EC 6.4.1.2). Catalysed by acetyl-CoA carboxylase, biotin carboxylase subunit: accC (HCG48_05025); acetyl-CoA carboxylase carboxyl transferase subunit alpha: accA (HCG48_15925); acetyl-CoA carboxylase carboxyl transferase subunit beta: accD (HCG48_13775); acetyl-CoA carboxylase biotin carboxyl carrier protein: accB (HCG48_22290).
(2) Malonyl-CoA => Malonyl-[acyl-carrier protein]. Malonyl-CoA + Acyl-carrier protein <=> CoA + Malonyl-[acyl-carrier protein] (R01626, EC 2.3.1.39). Catalysed by [acyl-carrier-protein] S-malonyltransferase: fabD (HCG48_03290).
(3) From the substrate of step 1: Acetyl-CoA => Acetyl-[acyl-carrier protein]. Reaction R01624. No gene is listed for this step.
(4) Acetyl-[acyl-carrier protein] + Malonyl-[acyl-carrier protein] => Acetoacetyl-[acp]. Reaction R04355 (fabF, HCG48_17165), as in step 1 of reaction sequence 1.
* Alternative to steps 3-4: Acetyl-CoA + Malonyl-[acyl-carrier protein] => Acetoacetyl-[acp]. Acetyl-CoA + Malonyl-[acyl-carrier protein] <=> Acetoacetyl-[acp] + CoA + CO2 (R10707, EC 2.3.1.180). Catalysed by 3-oxoacyl-[acyl-carrier-protein] synthase III: HCG48_03285.

## Further reactions
* 3-Oxohexanoyl-CoA <=> Butanoyl-CoA + Acetyl-CoA. Acetyl-CoA + Butanoyl-CoA <=> CoA + 3-Oxohexanoyl-CoA (R01177, EC 2.3.1.9). Catalysed by acetyl-CoA C-acetyltransferase: HCG48_12795.
* Acetoacetyl-CoA <=> Acetyl-CoA. 2 Acetyl-CoA <=> CoA + Acetoacetyl-CoA (R00238, EC 2.3.1.9). Catalysed by acetyl-CoA C-acetyltransferase: HCG48_12795.
* Hexadecanoic acid => Palmitoyl-CoA. ATP + Hexadecanoic acid + CoA <=> AMP + Palmitoyl-CoA + Diphosphate (R01280, EC 6.2.1.3). Catalysed by long-chain-fatty-acid---CoA ligase: HCG48_21760.
* Hexadecanoyl-[acp] => 3-Oxostearoyl-[acp]. Hexadecanoyl-[acp] + Malonyl-[acyl-carrier protein] <=> 3-Oxostearoyl-[acp] + Acyl-carrier protein + CO2 (R07762, EC 2.3.1.179). Catalysed by 3-oxoacyl-[acyl-carrier-protein] synthase II: fabF, HCG48_17165.
* 3-Oxostearoyl-[acp] => (3R)-3-Hydroxyoctadecanoyl-[acyl-carrier protein]. 3-Oxostearoyl-[acp] + NADPH + H+ <=> (3R)-3-Hydroxyoctadecanoyl-[acyl-carrier protein] + NADP+ (R07763, EC 1.1.1.100). Catalysed by 3-oxoacyl-[acyl-carrier protein] reductase: fabG.
* (3R)-3-Hydroxyoctadecanoyl-[acyl-carrier protein] => (2E)-Octadecenoyl-[acp]. (3R)-3-Hydroxyoctadecanoyl-[acyl-carrier protein] <=> (2E)-Octadecenoyl-[acp] + H2O (R07764, EC 2.3.1.-, 4.2.1.-). Catalysed by 3-hydroxyacyl-[acyl-carrier-protein] dehydratase: fabZ.
* (2E)-Octadecenoyl-[acp] => Octadecanoyl-[acyl-carrier protein]. (2E)-Octadecenoyl-[acp] + NADH + H+ <=> Octadecanoyl-[acyl-carrier protein] + NAD+ (R07765, EC 1.3.1.9). Catalysed by enoyl-[acyl-carrier protein] reductase I: fabI.

The pathway described above: Fatty acid metabolism - Oxynema aestuarii
KEGG pathway oxy01212
Class: Pathway map

## Modules complete in this genome
* beta-Oxidation, acyl-CoA synthesis (M00086)
* Fatty acid biosynthesis, initiation (M00082)
* Fatty acid biosynthesis, elongation (M00083)
